AGORA2 Acinetobacter baumannii TCDC AB0715: Phenylalanine metabolism
Organism: Acinetobacter baumannii TCDC AB0715
18 reactions and 25 genes.

reaction | equation | compartment | EC | gene rule | PMID
3-deoxy-D-arabino-heptulosonate 7-phosphate synthetase | D-Erythrose 4-phosphate + H2O + Phosphoenolpyruvate → 2-Dehydro-3-deoxy-D-arabino-heptonate 7-phosphate + phosphate | cytosol | 4.1.2.15 | unknown gene and (Acinetobacter_baumannii_TCDC_AB0715__.RAST.CDS.2331 or Acinetobacter_baumannii_TCDC_AB0715__.RAST.CDS.1995) and unknown gene | -
3-dehydroquinate synthase | 2-Dehydro-3-deoxy-D-arabino-heptonate 7-phosphate → 3-Dehydroquinate + phosphate | cytosol | 4.2.3.4 | Acinetobacter_baumannii_TCDC_AB0715__.RAST.CDS.3755 | -
3-dehydroquinate dehydratase, irreversible | 3-Dehydroquinate → 3-Dehydroshikimate + H2O | cytosol | 4.2.1.10 | Acinetobacter_baumannii_TCDC_AB0715__.RAST.CDS.2306 or Acinetobacter_baumannii_TCDC_AB0715__.RAST.CDS.2448 | -
3-Dehydroshikimate hydro-lyase | 3-Dehydroshikimate → Protocatechuate + H2O | cytosol | 4.2.1.118 | Acinetobacter_baumannii_TCDC_AB0715__.RAST.CDS.2305 | -
shikimate dehydrogenase | 3-Dehydroshikimate + H+ + NADPH ⇌ NADP+ + Shikimate | cytosol | 1.1.1.25 | Acinetobacter_baumannii_TCDC_AB0715__.RAST.CDS.3676 | -
shikimate kinase | ATP + Shikimate → ADP + H+ + Shikimate 5-phosphate | cytosol | 2.7.1.71 | 980514.3.3710_1.peg | -
3-phosphoshikimate 1-carboxyvinyltransferase | Phosphoenolpyruvate + Shikimate 5-phosphate ⇌ 5-O-(1-Carboxyvinyl)-3-phosphoshikimate + phosphate | cytosol | 2.5.1.19 | 980514.3.2745_23_6.peg | -
chorismate synthase | 5-O-(1-Carboxyvinyl)-3-phosphoshikimate → chorismate + phosphate | cytosol | 4.2.3.5 | 980514.3.2004_9.peg | -
chorismate mutase | chorismate → Prephenate | cytosol | 5.4.99.5 | 980514.3.2746_10_13.peg | -
L-arogenate:2-oxoglutarate aminotransferase | L-Arogenate + Oxaloacetate ⇌ L-aspartate + Prephenate | cytosol | 2.6.1.57 | 980514.3.109_16.peg or 980514.3.1667_21.peg or 980514.3.1682_21.peg or 980514.3.230_21.peg or 980514.3.2393_21.peg or 980514.3.2765_21.peg or 980514.3.3890_21.peg or 980514.3.3955_21.peg or 980514.3.679_20.peg | -
prephenate dehydratase | H+ + Prephenate → CO2 + H2O + keto-phenylpyruvate | cytosol | 4.2.1.51 | 980514.3.2746_10_13.peg | -
Phenylalanine Transaminase | 2-Oxoglutarate + L-phenylalanine ⇌ L-glutamate + keto-phenylpyruvate | cytosol | 2.6.1.1, 2.6.1.42, 2.6.1.5, 2.6.1.57, 2.6.1.58, 2.6.1.9 | 980514.3.109_16.peg or 980514.3.1667_21.peg or 980514.3.1682_21.peg or 980514.3.230_21.peg or 980514.3.2393_21.peg or 980514.3.2765_21.peg or 980514.3.3890_21.peg or 980514.3.3955_21.peg or 980514.3.679_20.peg | -
Phenylpyruvate:Oxygen Oxidoreductase (Hydroxylating, Decarboxylating) | O2 + keto-phenylpyruvate → 2-Hydroxyphenylacetate + CO2 | cytosol | 1.13.11.27 | Acinetobacter_baumannii_TCDC_AB0715__.RAST.CDS.3979 | -
Quinate:pyrroloquinoline-quinone 5-oxidoreductase | Pyrroloquinoline-quinone + Quinate → 3-Dehydroquinate + Reduced pyrroloquinoline-quinone | cytosol | 1.1.99.25 | Acinetobacter_baumannii_TCDC_AB0715__.RAST.CDS.751 or Acinetobacter_baumannii_TCDC_AB0715__.RAST.CDS.2303 | -
Phenylacetaldehyde:NAD+ Oxidoreductase Phenylalanine Metabolism Styrene Degradation | H2O + NAD+ + phenylacetaldehyde → 2 H+ + NADH + phenylacetate | cytosol | 1.2.1.5 | Acinetobacter_baumannii_TCDC_AB0715__.RAST.CDS.2277 | -
Phenylacetate Coenzyme A Ligase | ATP + CoA + phenylacetate → AMP + phenylacetyl-CoA(4-) + Diphosphate | cytosol | 6.2.1.30 | Acinetobacter_baumannii_TCDC_AB0715__.RAST.CDS.1589 | -
predicted multicomponent oxygenase/reductase subunit for phenylacetic acid degradation | H2O + O2 + phenylacetyl-CoA(4-) → cis-dihydrodiol derivative of phenylacetyl-CoA | cytosol | 1.14.13.149 | - | -
Beta-ketoadipyl-CoA thiolase | CoA + cis-dihydrodiol derivative of phenylacetyl-CoA + H2O → Acetyl-CoA + 3-hydroxyadipyl-CoA | cytosol | 2.3.1.16 | - | -